Pathway: Biosynthesis of secondary metabolites - Mycobacterium tuberculosis BT1 (part 3 of 3)
KEGG pathway mtut01110
Organism: Mycobacterium tuberculosis BT1 (Prokaryotes > Bacteria > Actinomycetota > Mycobacterium)
The steps and any description are KEGG's general ones. This genome's genes are matched to them by orthology.

[Further reactions]
* sn-Glycerol 3-phosphate <=> Glycerone phosphate. sn-Glycerol 3-phosphate + FAD <=> Glycerone phosphate + FADH2 (R00848, EC 1.1.5.3). Catalysed by glycerol-3-phosphate dehydrogenase: glpD1 (HKBT1_2373), glpD2 (HKBT1_3480).
* sn-Glycerol 3-phosphate <=> 1-Acyl-sn-glycerol 3-phosphate. sn-Glycerol 3-phosphate + Acyl-CoA <=> 1-Acyl-sn-glycerol 3-phosphate + CoA (R00851, EC 2.3.1.15). Catalysed by glycerol-3-phosphate O-acyltransferase: HKBT1_1652, plsB2 (HKBT1_2619).
* D-Ribulose 5-phosphate <=> D-Xylulose 5-phosphate (R01529, EC 5.1.3.1). Catalysed by ribulose-phosphate 3-epimerase: rpe (HKBT1_1498).
* 2-Polyprenyl-6-methoxy-1,4-benzoquinone <=> 2-Polyprenyl-3-methyl-6-methoxy-1,4-benzoquinone. 2-Polyprenyl-6-methoxy-1,4-benzoquinone + S-Adenosyl-L-methionine <=> 2-Polyprenyl-3-methyl-6-methoxy-1,4-benzoquinone + S-Adenosyl-L-homocysteine (R08774). Catalysed by demethylmenaquinone methyltransferase / 2-methoxy-6-polyprenyl-1,4-benzoquinol methylase: menH.
* D-Fructose 6-phosphate <=> D-Fructose 1,6-bisphosphate. ATP + D-Fructose 6-phosphate <=> ADP + D-Fructose 1,6-bisphosphate (R00756, EC 2.7.1.11). Catalysed by 6-phosphofructokinase 2: pfkB (HKBT1_2143); ATP-dependent phosphofructokinase / diphosphate-dependent phosphofructokinase: pfkA (HKBT1_3162).
* D-Fructose 1,6-bisphosphate <=> Glycerone phosphate + D-Glyceraldehyde 3-phosphate (R01068, EC 4.1.2.13). Catalysed by fructose-bisphosphate aldolase, class II: fba (HKBT1_0379).
* D-Glyceraldehyde 3-phosphate <=> Glycerone phosphate (R01015, EC 5.3.1.1). Catalysed by triosephosphate isomerase (TIM): tpiA (HKBT1_1527).
* D-Glyceraldehyde 3-phosphate <=> 3-Phospho-D-glyceroyl phosphate. D-Glyceraldehyde 3-phosphate + Orthophosphate + NAD+ <=> 3-Phospho-D-glyceroyl phosphate + NADH + H+ (R01061, EC 1.2.1.12). Catalysed by glyceraldehyde 3-phosphate dehydrogenase (phosphorylating): gap (HKBT1_1525).
* D-Glyceraldehyde 3-phosphate + D-Fructose 6-phosphate <=> D-Erythrose 4-phosphate + D-Xylulose 5-phosphate. D-Fructose 6-phosphate + D-Glyceraldehyde 3-phosphate <=> D-Erythrose 4-phosphate + D-Xylulose 5-phosphate (R01067, EC 2.2.1.1). Catalysed by transketolase: tkt (HKBT1_1541).
* D-Glyceraldehyde 3-phosphate + Sedoheptulose 7-phosphate <=> D-Xylulose 5-phosphate + D-Ribose 5-phosphate. Sedoheptulose 7-phosphate + D-Glyceraldehyde 3-phosphate <=> D-Ribose 5-phosphate + D-Xylulose 5-phosphate (R01641, EC 2.2.1.1). Catalysed by transketolase: tkt.
* D-Ribose 5-phosphate <=> 5-Phospho-alpha-D-ribose 1-diphosphate. ATP + D-Ribose 5-phosphate <=> AMP + 5-Phospho-alpha-D-ribose 1-diphosphate (R01049, EC 2.7.6.1). Catalysed by ribose-phosphate pyrophosphokinase: prsA (HKBT1_1069).
* D-Ribose 5-phosphate <=> D-Ribulose 5-phosphate (R01056, EC 5.3.1.6). Catalysed by ribose 5-phosphate isomerase B: HKBT1_2603.
* D-Glyceraldehyde 3-phosphate + Sedoheptulose 7-phosphate <=> D-Erythrose 4-phosphate + D-Fructose 6-phosphate. Sedoheptulose 7-phosphate + D-Glyceraldehyde 3-phosphate <=> D-Erythrose 4-phosphate + D-Fructose 6-phosphate (R08575, EC 2.2.1.2). Catalysed by transaldolase: tal (HKBT1_1540).
* D-Fructose 6-phosphate <=> D-Fructose 1,6-bisphosphate. D-Fructose 1,6-bisphosphate + H2O <=> D-Fructose 6-phosphate + Orthophosphate (R00762, EC 3.1.3.11). Catalysed by fructose-1,6-bisphosphatase II: glpX (HKBT1_1165).
* D-Fructose 6-phosphate <=> D-Fructose 1,6-bisphosphate. Diphosphate + D-Fructose 6-phosphate <=> Orthophosphate + D-Fructose 1,6-bisphosphate (R00764, EC 2.7.1.90). Catalysed by ATP-dependent phosphofructokinase / diphosphate-dependent phosphofructokinase: pfkA.
* 2-Oxoadipate <=> Glutaryl-CoA. 2-Oxoadipate + CoA + NAD+ <=> Glutaryl-CoA + CO2 + NADH + H+ (R01933, EC 1.2.1.-). Catalysed by dihydrolipoyl dehydrogenase: lpd.
* Glutaryl-CoA <=> Crotonoyl-CoA. Glutaryl-CoA + Electron-transferring flavoprotein <=> Crotonoyl-CoA + Reduced electron-transferring flavoprotein + CO2 (R02488, EC 1.3.8.6). Catalysed by glutaryl-CoA dehydrogenase: fadE7 (HKBT1_0415).
* Cephalosporin C <=> (7R)-7-(5-Carboxy-5-oxopentanoyl)aminocephalosporinate. Cephalosporin C + H2O + Oxygen <=> (7R)-7-(5-Carboxy-5-oxopentanoyl)aminocephalosporinate + Ammonia + Hydrogen peroxide (R07400, EC 1.4.3.3). Catalysed by D-amino-acid oxidase: aao (HKBT1_1996).
* Indole <=> L-Tryptophan. L-Serine + Indole <=> L-Tryptophan + H2O (R00674, EC 4.2.1.20). Catalysed by tryptophan synthase alpha chain: trpA; tryptophan synthase beta chain: trpB.
* L-Arginine <=> L-Citrulline. L-Arginine + H2O <=> L-Citrulline + Ammonia (R00552, EC 3.5.3.6). Catalysed by arginine deiminase: arcA (HKBT1_1053).
* Propanoyl-CoA <=> (S)-Methylmalonyl-CoA. ATP + Propanoyl-CoA + HCO3- <=> ADP + Orthophosphate + (S)-Methylmalonyl-CoA (R01859, EC 6.4.1.3). Catalysed by acetyl-CoA/propionyl-CoA/long-chain acyl-CoA carboxylase, biotin carboxylase, biotin carboxyl carrier protein: accA3; acetyl-CoA/propionyl-CoA carboxylase carboxyl transferase subunit: accD6; propionyl-CoA/long-chain acyl-CoA carboxylase carboxyl transferase subunit: accD5 (HKBT1_3458); acyl-CoA carboxylase epsilon subunit: HKBT1_3459.
* Prephenate <=> 3-(4-Hydroxyphenyl)pyruvate. Prephenate + NAD+ <=> 3-(4-Hydroxyphenyl)pyruvate + CO2 + NADH + H+ (R01728, EC 1.3.1.12). Catalysed by prephenate dehydrogenase: tyrA (HKBT1_3963).
* Isocitrate <=> Oxalosuccinate. Isocitrate + NADP+ <=> Oxalosuccinate + NADPH + H+ (R01899, EC 1.1.1.42). Catalysed by isocitrate dehydrogenase: icd2 (HKBT1_0073), icd1 (HKBT1_3524).
* Oxalosuccinate <=> 2-Oxoglutarate. Oxalosuccinate <=> 2-Oxoglutarate + CO2 (R00268, EC 1.1.1.42). Catalysed by isocitrate dehydrogenase: icd2, icd1.
* (S)-Malate <=> Oxaloacetate. (S)-Malate + Quinone <=> Oxaloacetate + Hydroquinone (R00361, EC 1.1.5.4). Catalysed by malate dehydrogenase (quinone): mqo (HKBT1_2995).
* (S)-Malate <=> Fumarate. (S)-Malate <=> Fumarate + H2O (R01082, EC 4.2.1.2). Catalysed by fumarate hydratase, class II: fumC (HKBT1_1163).
* D-Glucose 1-phosphate <=> alpha-D-Glucose 6-phosphate (R00959, EC 5.4.2.2). Catalysed by phosphoglucomutase: pgmA (HKBT1_3223).
* alpha-D-Glucose 6-phosphate <=> beta-D-Glucose 6-phosphate (R02739, EC 5.3.1.9). Catalysed by glucose-6-phosphate isomerase: pgi (HKBT1_0994).
* beta-D-Glucose 6-phosphate <=> D-Glucono-1,5-lactone 6-phosphate. beta-D-Glucose 6-phosphate + NADP+ <=> D-Glucono-1,5-lactone 6-phosphate + NADPH + H+ (R02736, EC 1.1.1.363, 1.1.1.49). Catalysed by glucose-6-phosphate 1-dehydrogenase: zwf1 (HKBT1_1187), zwf2 (HKBT1_1539).
* D-Glucono-1,5-lactone 6-phosphate <=> 6-Phospho-D-gluconate. D-Glucono-1,5-lactone 6-phosphate + H2O <=> 6-Phospho-D-gluconate (R02035, EC 3.1.1.31). Catalysed by 6-phosphogluconolactonase: devB (HKBT1_1537).
* 6-Phospho-D-gluconate <=> D-Ribulose 5-phosphate. 6-Phospho-D-gluconate + NADP+ <=> D-Ribulose 5-phosphate + CO2 + NADPH + H+ (R01528, EC 1.1.1.44). Catalysed by 6-phosphogluconate dehydrogenase: HKBT1_1188, gnd1 (HKBT1_1933).
* 6-Phospho-D-gluconate <=> D-Ribulose 5-phosphate. 6-Phospho-D-gluconate + NAD+ <=> D-Ribulose 5-phosphate + CO2 + NADH + H+ (R10221, EC 1.1.1.343). Catalysed by 6-phosphogluconate dehydrogenase: HKBT1_1188, gnd1.
* beta-D-Glucose 6-phosphate <=> D-Glucono-1,5-lactone 6-phosphate. beta-D-Glucose 6-phosphate + NAD+ <=> D-Glucono-1,5-lactone 6-phosphate + NADH + H+ (R10907, EC 1.1.1.363). Catalysed by glucose-6-phosphate 1-dehydrogenase: zwf1, zwf2.
* alpha-D-Glucose 6-phosphate <=> beta-D-Fructose 6-phosphate (R02740, EC 5.3.1.9). Catalysed by glucose-6-phosphate isomerase: pgi.
* alpha-D-Glucose 6-phosphate <=> D-Fructose 6-phosphate (R13199, EC 5.3.1.9). Catalysed by glucose-6-phosphate isomerase: pgi.
* D-Glucose 1-phosphate <=> D-Glucose 6-phosphate (R08639, EC 5.4.2.2). Catalysed by phosphoglucomutase: pgmA.
* D-Glucose 6-phosphate <=> D-Glucose. ATP + D-Glucose <=> ADP + D-Glucose 6-phosphate (R00299, EC 2.7.1.2). Catalysed by glucokinase: HKBT1_0682.
* D-Glucose 6-phosphate <=> D-Fructose 6-phosphate (R00771, EC 5.3.1.9). Catalysed by glucose-6-phosphate isomerase: pgi.
* D-Glucose 6-phosphate <=> 1D-myo-Inositol 3-phosphate (R07324, EC 5.5.1.4). Catalysed by myo-inositol-1-phosphate synthase: ino1 (HKBT1_0051).
* 1D-myo-Inositol 3-phosphate <=> myo-Inositol. 1D-myo-Inositol 3-phosphate + H2O <=> myo-Inositol + Orthophosphate (R01187, EC 3.1.3.25). Catalysed by myo-inositol-1(or 4)-monophosphatase: impA (HKBT1_1692), suhB (HKBT1_2844).
* Starch <=> D-Glucose 1-phosphate. Starch + Orthophosphate <=> Amylose + D-Glucose 1-phosphate (R02111, EC 2.4.1.1). Catalysed by glycogen phosphorylase: glgP (HKBT1_1412); 4-alpha-glucanotransferase: malQ (HKBT1_1870).
* Starch <=> Maltose + Dextrin. Starch <=> Dextrin + Maltose (R02112, EC 3.2.1.1). Catalysed by maltose alpha-D-glucosyltransferase / alpha-amylase: treS (HKBT1_0136).
* Maltodextrin <=> Maltose. Maltodextrin + H2O <=> Maltose (R11262, EC 3.2.1.1). Catalysed by maltose alpha-D-glucosyltransferase / alpha-amylase: treS.
* alpha,alpha-Trehalose <=> D-Glucose. alpha,alpha-Trehalose + H2O <=> 2 D-Glucose (R00010, EC 3.2.1.28). Catalysed by alpha,alpha-trehalase: otsB1 (HKBT1_2112); alpha,alpha-trehalase: HKBT1_2535.
* L-Homoserine <=> O-Succinyl-L-homoserine. Succinyl-CoA + L-Homoserine <=> CoA + O-Succinyl-L-homoserine (R01777, EC 2.3.1.46). Catalysed by homoserine O-acetyltransferase/O-succinyltransferase: metX (HKBT1_3527).
* O-Succinyl-L-homoserine <=> Succinate + L-Cystathionine. O-Succinyl-L-homoserine + L-Cysteine <=> L-Cystathionine + Succinate (R03260, EC 2.5.1.48). Catalysed by cystathionine gamma-synthase: metB (HKBT1_1140).
* Succinate <=> Succinyl-CoA. ATP + Succinate + CoA <=> ADP + Orthophosphate + Succinyl-CoA (R00405, EC 6.2.1.5). Catalysed by succinyl-CoA synthetase alpha subunit: sucD (HKBT1_1002); succinyl-CoA synthetase beta subunit: sucC (HKBT1_1001).
* Succinate <=> Fumarate. Quinone + Succinate <=> Hydroquinone + Fumarate (R02164, EC 1.3.5.1). Catalysed by succinate dehydrogenase flavoprotein subunit: HKBT1_0265, sdhA (HKBT1_3498); succinate dehydrogenase iron-sulfur subunit: HKBT1_0264, sdhB (HKBT1_3499); succinate dehydrogenase cytochrome b subunit: sdhC (HKBT1_3496); succinate dehydrogenase membrane anchor subunit: sdhD (HKBT1_3497); succinate dehydrogenase flavoprotein subunit: frdA (HKBT1_1655); succinate dehydrogenase iron-sulfur subunit: frdB (HKBT1_1656); succinate dehydrogenase subunit C: frdC (HKBT1_1657); succinate dehydrogenase subunit D: frdD (HKBT1_1658).
* L-Threonine <=> 2-Oxobutanoate. L-Threonine <=> 2-Oxobutanoate + Ammonia (R00996, EC 4.3.1.19). Catalysed by threonine dehydratase: ilvA.
* beta-Citronellol <=> (R)-(+)-Citronellal. beta-Citronellol + NAD+ <=> (R)-(+)-Citronellal + NADH + H+ (R10125, EC 1.1.1.-). Catalysed by citronellol/citronellal dehydrogenase: HKBT1_3399.
* Penicillin <=> Penicilloic acid. Penicillin + H2O <=> Penicilloic acid (R06363, EC 3.5.2.6). Catalysed by beta-lactamase class A: blaC (HKBT1_2183).
* Fe-coproporphyrin III <=> Coproporphyrin III. Fe-coproporphyrin III + 2 H+ <=> Coproporphyrin III + Fe2+ (R11329, EC 4.99.1.9). Catalysed by protoporphyrin/coproporphyrin ferrochelatase: hemH.
* Aminofructose 6-phosphate <=> Iminoerythrose 4-phosphate. Aminofructose 6-phosphate + D-Ribose 5-phosphate <=> Iminoerythrose 4-phosphate + Sedoheptulose 7-phosphate (R06590, EC 2.2.1.1). Catalysed by transketolase: tkt.
* AMP <=> ADP. ATP + AMP <=> 2 ADP (R00127, EC 2.7.4.3). Catalysed by adenylate kinase: adk (HKBT1_0769).
* IMP <=> 1-(5'-Phosphoribosyl)-5-formamido-4-imidazolecarboxamide. IMP + H2O <=> 1-(5'-Phosphoribosyl)-5-formamido-4-imidazolecarboxamide (R01127, EC 3.5.4.10). Catalysed by phosphoribosylaminoimidazolecarboxamide formyltransferase / IMP cyclohydrolase: purH (HKBT1_1007).
* IMP <=> Xanthosine 5'-phosphate. IMP + NAD+ + H2O <=> Xanthosine 5'-phosphate + NADH + H+ (R01130, EC 1.1.1.205). Catalysed by IMP dehydrogenase: guaB3 (HKBT1_3601), guaB2 (HKBT1_3602).
* Xanthosine 5'-phosphate <=> Xanthine. Xanthosine 5'-phosphate + Diphosphate <=> Xanthine + 5-Phospho-alpha-D-ribose 1-diphosphate (R02142, EC 2.4.2.8). Catalysed by hypoxanthine phosphoribosyltransferase: hpt (HKBT1_3825).
* Xanthosine <=> Xanthine. Xanthosine + H2O <=> Xanthine + D-Ribose (R02143, EC 3.2.2.1). Catalysed by purine nucleosidase: iunH (HKBT1_3583).
* Xanthosine <=> Xanthine. Xanthosine + Orthophosphate <=> Xanthine + alpha-D-Ribose 1-phosphate (R02297, EC 2.4.2.1). Catalysed by purine-nucleoside phosphorylase: deoD (HKBT1_3485).
* L-Asparagine <=> L-Aspartate. L-Asparagine + H2O <=> L-Aspartate + Ammonia (R00485, EC 3.5.1.1). Catalysed by L-asparaginase: ansA (HKBT1_1639).
* Sulfate <=> Adenylyl sulfate. ATP + Sulfate <=> Diphosphate + Adenylyl sulfate (R00529, EC 2.7.7.4). Catalysed by bifunctional enzyme CysN/CysC: cysN (HKBT1_1365); sulfate adenylyltransferase subunit 2: cysD (HKBT1_1364).
* L-Asparagine <=> L-Aspartate. ATP + L-Aspartate + L-Glutamine + H2O <=> AMP + Diphosphate + L-Asparagine + L-Glutamate (R00578, EC 6.3.5.4). Catalysed by asparagine synthase (glutamine-hydrolysing): asnB (HKBT1_2321).
* Ethanol <=> Acetaldehyde. Ethanol + NADP+ <=> Acetaldehyde + NADPH + H+ (R00746, EC 1.1.1.2). Catalysed by alcohol dehydrogenase (NADP+): adhC (HKBT1_3200).
* Ethanol <=> Acetaldehyde. Ethanol + NAD+ <=> Acetaldehyde + NADH + H+ (R00754, EC 1.1.1.1). Catalysed by alcohol dehydrogenase: adh (HKBT1_1631); S-(hydroxymethyl)glutathione dehydrogenase / alcohol dehydrogenase: adhB (HKBT1_0800); alcohol dehydrogenase, propanol-preferring: adhA (HKBT1_1951).
* 5-Phosphoribosylamine <=> 5-Phospho-alpha-D-ribose 1-diphosphate. 5-Phosphoribosylamine + Diphosphate + L-Glutamate <=> L-Glutamine + 5-Phospho-alpha-D-ribose 1-diphosphate + H2O (R01072, EC 2.4.2.14). Catalysed by amidophosphoribosyltransferase: purF (HKBT1_0850).
* L-Leucine <=> 4-Methyl-2-oxopentanoate. L-Leucine + 2-Oxoglutarate <=> 4-Methyl-2-oxopentanoate + L-Glutamate (R01090, EC 2.6.1.42). Catalysed by branched-chain amino acid aminotransferase: ilvE.
* Butanoyl-CoA <=> Crotonoyl-CoA. Butanoyl-CoA + FAD <=> FADH2 + Crotonoyl-CoA (R01175, EC 1.3.8.7). Catalysed by acyl-CoA dehydrogenase: fadE1 (HKBT1_0141), fadE2 (HKBT1_0167), fadE4 (HKBT1_0247), fadE13 (HKBT1_1025), fadE23 (HKBT1_3304).
* beta-D-Glucose <=> beta-D-Glucose 6-phosphate. ATP + beta-D-Glucose <=> ADP + beta-D-Glucose 6-phosphate (R01600, EC 2.7.1.2). Catalysed by glucokinase: HKBT1_0682.
* beta-D-Glucose <=> beta-D-Glucose 6-phosphate. Polyphosphate + beta-D-Glucose <=> Polyphosphate + beta-D-Glucose 6-phosphate (R02187, EC 2.7.1.63). Catalysed by polyphosphate glucokinase: ppgK (HKBT1_2845).
* Apo-[acyl-carrier protein] <=> Acyl-carrier protein. CoA + Apo-[acyl-carrier protein] <=> Adenosine 3',5'-bisphosphate + Acyl-carrier protein (R01625, EC 2.7.8.7). Catalysed by holo-[acyl-carrier protein] synthase: acpS (HKBT1_2664); enterobactin synthetase component D / holo-[acyl-carrier protein] synthase: HKBT1_2939.
* alpha-D-Glucose <=> alpha-D-Glucose 6-phosphate. ATP + alpha-D-Glucose <=> ADP + alpha-D-Glucose 6-phosphate (R01786, EC 2.7.1.2). Catalysed by glucokinase: HKBT1_0682.
* (S)-3-Hydroxybutanoyl-CoA <=> Acetoacetyl-CoA. (S)-3-Hydroxybutanoyl-CoA + NAD+ <=> Acetoacetyl-CoA + NADH + H+ (R01975, EC 1.1.1.35). Catalysed by 3-hydroxyacyl-CoA dehydrogenase / enoyl-CoA hydratase / 3-hydroxybutyryl-CoA epimerase: fadB (HKBT1_0903).
* alpha-D-Glucose <=> alpha-D-Glucose 6-phosphate. Polyphosphate + alpha-D-Glucose <=> Polyphosphate + alpha-D-Glucose 6-phosphate (R02189, EC 2.7.1.63). Catalysed by polyphosphate glucokinase: ppgK.
* N-Acetylornithine <=> N-Acetyl-L-glutamate 5-semialdehyde. N-Acetylornithine + 2-Oxoglutarate <=> N-Acetyl-L-glutamate 5-semialdehyde + L-Glutamate (R02283, EC 2.6.1.11). Catalysed by acetylornithine/N-succinyldiaminopimelate aminotransferase: argD (HKBT1_1745).
* Prunasin <=> Mandelonitrile. Prunasin + H2O <=> Mandelonitrile + D-Glucose (R02558, EC 3.2.1.21). Catalysed by beta-glucosidase: bglS.
* Long-chain acyl-CoA <=> Long-chain alcohol. Long-chain acyl-CoA + 2 NADPH + 2 H+ <=> Long-chain alcohol + 2 NADP+ + CoA (R10104, EC 1.2.1.84). Catalysed by alcohol-forming fatty acyl-CoA reductase: acrA1 (HKBT1_3581).
* Long-chain alcohol <=> Wax ester. Long-chain acyl-CoA + Long-chain alcohol <=> CoA + Wax ester (R13459, EC 2.3.1.75). Catalysed by wax synthase / diacylglycerol O-acyltransferase: HKBT1_0237, HKBT1_0941, HKBT1_1515, HKBT1_2406, HKBT1_2621, HKBT1_3242, HKBT1_3243, HKBT1_3293, HKBT1_3410, HKBT1_3559, HKBT1_3681, HKBT1_3942, HKBT1_3949.
* Prunasin <=> Amygdalin. Prunasin + D-Glucose <=> Amygdalin + H2O (R02985, EC 3.2.1.21). Catalysed by beta-glucosidase: bglS.
* (S)-3-Hydroxybutanoyl-CoA <=> Crotonoyl-CoA. (S)-3-Hydroxybutanoyl-CoA <=> Crotonoyl-CoA + H2O (R03026, EC 4.2.1.17). Catalysed by enoyl-CoA hydratase: echA8 (HKBT1_1131), echA12 (HKBT1_1568), echA14 (HKBT1_2624), echA17 (HKBT1_3194); 3-hydroxyacyl-CoA dehydrogenase / enoyl-CoA hydratase / 3-hydroxybutyryl-CoA epimerase: fadB.
* (S)-2-Methylbutanoyl-CoA <=> 2-Methylbut-2-enoyl-CoA. (S)-2-Methylbutanoyl-CoA + Acceptor <=> 2-Methylbut-2-enoyl-CoA + Reduced acceptor (R03172, EC 1.3.8.5, 1.3.8.7). Catalysed by acyl-CoA dehydrogenase: fadE1, fadE2, fadE4, fadE13, fadE23; short-chain 2-methylacyl-CoA dehydrogenase: fadE19 (HKBT1_2640).
* Links (S)-2-Methylbutanoyl-CoA and CoA. (S)-2-Methylbutanoyl-CoA + Enzyme N6-(dihydrolipoyl)lysine <=> CoA + [Dihydrolipoyllysine-residue (2-methylpropanoyl)transferase] S-(2-methylbutanoyl)dihydrolipoyllysine (R03174, EC 2.3.1.168). Catalysed by 2-oxoisovalerate dehydrogenase E2 component (dihydrolipoyl transacylase): pdhC (HKBT1_2634).
* 5-Phosphoribosylamine <=> 5'-Phosphoribosylglycinamide. ATP + 5-Phosphoribosylamine + Glycine <=> ADP + Orthophosphate + 5'-Phosphoribosylglycinamide (R04144, EC 6.3.4.13). Catalysed by phosphoribosylamine---glycine ligase: purD (HKBT1_0811).
* 5'-Phosphoribosylglycinamide <=> 5'-Phosphoribosyl-N-formylglycinamide. 10-Formyltetrahydrofolate + 5'-Phosphoribosylglycinamide <=> Tetrahydrofolate + 5'-Phosphoribosyl-N-formylglycinamide (R04325, EC 2.1.2.2). Catalysed by phosphoribosylglycinamide formyltransferase 1: purN (HKBT1_1006).
* 5'-Phosphoribosyl-N-formylglycinamide <=> 2-(Formamido)-N1-(5'-phosphoribosyl)acetamidine. ATP + 5'-Phosphoribosyl-N-formylglycinamide + L-Glutamine + H2O <=> ADP + Orthophosphate + 2-(Formamido)-N1-(5'-phosphoribosyl)acetamidine + L-Glutamate (R04463, EC 6.3.5.3). Catalysed by phosphoribosylformylglycinamidine synthase subunit PurS: HKBT1_0828; phosphoribosylformylglycinamidine synthase subunit PurQ / glutaminase: purG; phosphoribosylformylglycinamidine synthase subunit PurL: purL (HKBT1_0845).
* 2-(Formamido)-N1-(5'-phosphoribosyl)acetamidine <=> Aminoimidazole ribotide. ATP + 2-(Formamido)-N1-(5'-phosphoribosyl)acetamidine <=> ADP + Orthophosphate + Aminoimidazole ribotide (R04208, EC 6.3.3.1). Catalysed by phosphoribosylformylglycinamidine cyclo-ligase: purM (HKBT1_0851).
* Aminoimidazole ribotide <=> 5-Carboxyamino-1-(5-phospho-D-ribosyl)imidazole. ATP + Aminoimidazole ribotide + HCO3- <=> ADP + Orthophosphate + 5-Carboxyamino-1-(5-phospho-D-ribosyl)imidazole (R07404, EC 6.3.4.18). Catalysed by 5-(carboxyamino)imidazole ribonucleotide synthase: purK (HKBT1_3455).
* 5-Carboxyamino-1-(5-phospho-D-ribosyl)imidazole <=> 1-(5-Phospho-D-ribosyl)-5-amino-4-imidazolecarboxylate (R07405, EC 5.4.99.18). Catalysed by 5-(carboxyamino)imidazole ribonucleotide mutase: purE (HKBT1_3453).
* 1-(5-Phospho-D-ribosyl)-5-amino-4-imidazolecarboxylate <=> 1-(5'-Phosphoribosyl)-5-amino-4-(N-succinocarboxamide)-imidazole. ATP + 1-(5-Phospho-D-ribosyl)-5-amino-4-imidazolecarboxylate + L-Aspartate <=> ADP + Orthophosphate + 1-(5'-Phosphoribosyl)-5-amino-4-(N-succinocarboxamide)-imidazole (R04591, EC 6.3.2.6). Catalysed by phosphoribosylaminoimidazole-succinocarboxamide synthase: purC (HKBT1_0819).
* 1-(5'-Phosphoribosyl)-5-amino-4-(N-succinocarboxamide)-imidazole <=> 1-(5'-Phosphoribosyl)-5-amino-4-imidazolecarboxamide. 1-(5'-Phosphoribosyl)-5-amino-4-(N-succinocarboxamide)-imidazole <=> Fumarate + 1-(5'-Phosphoribosyl)-5-amino-4-imidazolecarboxamide (R04559, EC 4.3.2.2). Catalysed by adenylosuccinate lyase: purB (HKBT1_0816).
* 1-(5'-Phosphoribosyl)-5-amino-4-imidazolecarboxamide <=> 1-(5'-Phosphoribosyl)-5-formamido-4-imidazolecarboxamide. 10-Formyltetrahydrofolate + 1-(5'-Phosphoribosyl)-5-amino-4-imidazolecarboxamide <=> Tetrahydrofolate + 1-(5'-Phosphoribosyl)-5-formamido-4-imidazolecarboxamide (R04560, EC 2.1.2.3). Catalysed by phosphoribosylaminoimidazolecarboxamide formyltransferase / IMP cyclohydrolase: purH.
* 5'-Phosphoribosylglycinamide <=> 5'-Phosphoribosyl-N-formylglycinamide. Formate + ATP + 5'-Phosphoribosylglycinamide <=> ADP + Orthophosphate + 5'-Phosphoribosyl-N-formylglycinamide (R06974, EC 6.3.1.21). Catalysed by phosphoribosylglycinamide formyltransferase 2: purT (HKBT1_0404).
* (2S,3S)-3-Hydroxy-2-methylbutanoyl-CoA <=> 2-Methylacetoacetyl-CoA. (2S,3S)-3-Hydroxy-2-methylbutanoyl-CoA + NAD+ <=> 2-Methylacetoacetyl-CoA + NADH + H+ (R04203, EC 1.1.1.35). Catalysed by 3-hydroxyacyl-CoA dehydrogenase / enoyl-CoA hydratase / 3-hydroxybutyryl-CoA epimerase: fadB.
* (2S,3S)-3-Hydroxy-2-methylbutanoyl-CoA <=> 2-Methylbut-2-enoyl-CoA. (2S,3S)-3-Hydroxy-2-methylbutanoyl-CoA <=> 2-Methylbut-2-enoyl-CoA + H2O (R04204, EC 4.2.1.17). Catalysed by enoyl-CoA hydratase: echA8, echA12, echA14, echA17; 3-hydroxyacyl-CoA dehydrogenase / enoyl-CoA hydratase / 3-hydroxybutyryl-CoA epimerase: fadB.
* 2-Octaprenyl-6-methoxy-1,4-benzoquinone <=> 2-Octaprenyl-3-methyl-6-methoxy-1,4-benzoquinone. 2-Octaprenyl-6-methoxy-1,4-benzoquinone + S-Adenosyl-L-methionine <=> 2-Octaprenyl-3-methyl-6-methoxy-1,4-benzoquinone + S-Adenosyl-L-homocysteine (R04990). Catalysed by demethylmenaquinone methyltransferase / 2-methoxy-6-polyprenyl-1,4-benzoquinol methylase: menH.
* 1,7-Dimethylxanthine <=> 5-Acetylamino-6-formylamino-3-methyluracil (R07940, EC 2.3.1.5). Catalysed by arylamine N-acetyltransferase: nat (HKBT1_3767).
* dTDP-6-deoxy-beta-L-talose <=> dTDP-L-rhamnose (R10279, EC 5.1.3.25). Catalysed by dTDP-L-rhamnose 4-epimerase: galE3 (HKBT1_0560).
* Very-long-chain acyl-CoA <=> Very-long-chain alpha-carboxyacyl-CoA. ATP + Very-long-chain acyl-CoA + HCO3- <=> ADP + Orthophosphate + Very-long-chain alpha-carboxyacyl-CoA (R13256, EC 6.4.1.-). Catalysed by acetyl-CoA/propionyl-CoA/long-chain acyl-CoA carboxylase, biotin carboxylase, biotin carboxyl carrier protein: accA3; long-chain acyl-CoA carboxylase carboxyl transferase subunit: accD4 (HKBT1_4011); propionyl-CoA/long-chain acyl-CoA carboxylase carboxyl transferase subunit: accD5; acyl-CoA carboxylase epsilon subunit: HKBT1_3459.
* Bilirubin <=> Biliverdin. Bilirubin + Oxidised coenzyme F420-(gamma-Glu)n <=> Biliverdin + Reduced coenzyme F420-(gamma-Glu)n (R12481, EC 1.3.98.-). Catalysed by F420H(2)-dependent biliverdin reductase: HKBT1_2189.
* Links Long-chain (3R)-3-hydroxyacyl-[acyl-carrier protein] and Long-chain trans-2-enoyl-[acyl-carrier protein]. Long-chain (3R)-3-hydroxyacyl-[acyl-carrier protein] <=> Long-chain trans-2-enoyl-[acyl-carrier protein] + H2O (R13260, EC 4.2.1.-). Catalysed by meromycolic acid (3R)-3-hydroxyacyl-[acyl-carrier protein] dehydratase HadA: HKBT1_0667; meromycolic acid (3R)-3-hydroxyacyl-[acyl-carrier protein] dehydratase HadB: hadB.
* Links Very-long-chain (3R)-3-hydroxyacyl-[acyl-carrier protein] and Very-long-chain 3-oxoacyl-[acyl-carrier protein]. Very-long-chain (3R)-3-hydroxyacyl-[acyl-carrier protein] + NADP+ <=> Very-long-chain 3-oxoacyl-[acyl-carrier protein] + NADPH + H+ (R13263, EC 1.1.1.-). Catalysed by meromycolic acid 3-oxoacyl-[acyl-carrier protein] reductase: fabG1.
* Links Very-long-chain (3R)-3-hydroxyacyl-[acyl-carrier protein] and Very-long-chain trans-2-enoyl-[acyl-carrier protein]. Very-long-chain (3R)-3-hydroxyacyl-[acyl-carrier protein] <=> Very-long-chain trans-2-enoyl-[acyl-carrier protein] + H2O (R13264, EC 4.2.1.-). Catalysed by meromycolic acid (3R)-3-hydroxyacyl-[acyl-carrier protein] dehydratase HadA: HKBT1_0667; meromycolic acid (3R)-3-hydroxyacyl-[acyl-carrier protein] dehydratase HadB: hadB.
* Links Very-long-chain acyl-[acyl-carrier protein] and Very-long-chain trans-2-enoyl-[acyl-carrier protein]. Very-long-chain acyl-[acyl-carrier protein] + NAD+ <=> Very-long-chain trans-2-enoyl-[acyl-carrier protein] + NADH + H+ (R13265, EC 1.3.1.118). Catalysed by meromycolic acid enoyl-[acyl-carrier protein] reductase: inhA.
* Meromycolic acid <=> Meromycoloyl-[acp Pks13]. ATP + Meromycolic acid + Acyl-carrier protein <=> AMP + Diphosphate + Meromycoloyl-[acp Pks13] (R13274, EC 6.2.1.-). Catalysed by fatty acyl-AMP ligase FadD32: fadD32 (HKBT1_4013).
* Trehalose mycolic-beta-ketoester <=> Trehalose monomycolate. Trehalose monomycolate + NADP+ <=> Trehalose mycolic-beta-ketoester + NADPH + H+ (R13276). Catalysed by mycolic acid reductase: HKBT1_2649.
* Trehalose monomycolate <=> Trehalose dimycolate + alpha,alpha-Trehalose. 2 Trehalose monomycolate <=> alpha,alpha-Trehalose + Trehalose dimycolate (R13277, EC 2.3.1.122). Catalysed by diacylglycerol O-acyltransferase / trehalose O-mycolyltransferase / mycolyltransferase Ag85: fbpC, fbpB, fbpA.
* Trehalose dimycolate <=> Mycolic acid. Trehalose dimycolate + H2O <=> Mycolic acid + Trehalose monomycolate (R13279). Catalysed by trehalose dimycolate hydrolase: cut3 (HKBT1_3655).
* UDP-glucose <=> D-Glucose 1-phosphate. UTP + D-Glucose 1-phosphate <=> Diphosphate + UDP-glucose (R00289, EC 2.7.7.9). Catalysed by UTP--glucose-1-phosphate uridylyltransferase: galU (HKBT1_1043).
* UDP-glucose <=> Amylose. UDP-glucose + Amylose <=> UDP + Amylose (R00292, EC 2.4.1.11). Catalysed by glycogen synthase: HKBT1_3186.
* Sucrose <=> D-Fructose. Sucrose + H2O <=> D-Fructose + D-Glucose (R00801, EC 3.2.1.20). Catalysed by alpha-glucosidase: aglA (HKBT1_2610).
* UDP-glucose <=> alpha,alpha'-Trehalose 6-phosphate. UDP-glucose + alpha-D-Glucose 6-phosphate <=> UDP + alpha,alpha'-Trehalose 6-phosphate (R02737, EC 2.4.1.15). Catalysed by trehalose 6-phosphate synthase: otsA (HKBT1_3692).
* alpha,alpha'-Trehalose 6-phosphate <=> alpha,alpha-Trehalose. alpha,alpha'-Trehalose 6-phosphate + H2O <=> alpha,alpha-Trehalose + Orthophosphate (R02778, EC 3.1.3.12). Catalysed by trehalose 6-phosphate phosphatase: otsB2 (HKBT1_3560).
* (S)-3-Methyl-2-oxopentanoic acid + Enzyme N6-(lipoyl)lysine <=> [Dihydrolipoyllysine-residue (2-methylpropanoyl)transferase] S-(2-methylbutanoyl)dihydrolipoyllysine + CO2 (R04225, EC 1.2.4.4). Catalysed by 2-oxoisovalerate dehydrogenase E1 component subunit alpha: pdhA (HKBT1_2636); 2-oxoisovalerate dehydrogenase E1 component subunit beta: pdhB (HKBT1_2635).
* Prephytoene diphosphate <=> all-trans-Phytoene + Diphosphate (R07270, EC 2.5.1.32). Catalysed by 15-cis-phytoene synthase: phyA.
* Enzyme N6-(dihydrolipoyl)lysine + NAD+ <=> Enzyme N6-(lipoyl)lysine + NADH + H+ (R07618, EC 1.8.1.4). Catalysed by dihydrolipoyl dehydrogenase: lpd.
* Long-chain acyl-[acyl-carrier protein] + NAD+ <=> Long-chain trans-2-enoyl-[acyl-carrier protein] + NADH + H+ (R13261, EC 1.3.1.118). Catalysed by meromycolic acid enoyl-[acyl-carrier protein] reductase: inhA.

[Other genes on the map]
* ppdK (HKBT1_1193): pyruvate phosphate dikinase [K01006; EC 2.7.9.1]
* fabH (HKBT1_0557): 3-oxoacyl-(acyl carrier protein) synthase III [K11608; EC 2.3.1.301]
* pks13 (HKBT1_4012): polyketide synthase Pks13 [K12437]

[Modules complete in this genome]
* Valine/isoleucine biosynthesis, pyruvate => valine / 2-oxobutanoate => isoleucine (M00019)
* Cysteine biosynthesis, serine => cysteine (M00021)
* C10-C20 isoprenoid biosynthesis, bacteria (M00364)
* C10-C20 isoprenoid biosynthesis, archaea (M00365)
* Histidine biosynthesis, PRPP => histidine (M00026)
* Glyoxylate cycle (M00012)
* Pantothenate biosynthesis, valine/L-aspartate => pantothenate (M00119)
* Threonine biosynthesis, aspartate => homoserine => threonine (M00018)
* C5 isoprenoid biosynthesis, non-mevalonate pathway (M00096)
* Leucine biosynthesis, 2-oxoisovalerate => 2-oxoisocaproate (M00432)
* Siroheme biosynthesis, glutamyl-tRNA => siroheme (M00846)
* dTDP-L-Rha biosynthesis, Glc-1P => dTDP-L-Rha (M00793)
* Ergothioneine biosynthesis, bacteria, histidine => ergothioneine (M01062)
* Ornithine-ammonia cycle (M00978)
